The Consensus Genome-Scale Metabolic Model of Yeast (hongzhonglu/digital_cell_course): Glyoxylate and dicarboxylate metabolism
Organism: Saccharomyces cerevisiae S288C
6 reactions and 2 genes.

reaction | equation | compartment | EC | gene rule | PMID
r_0255: catalase | 2 hydrogen peroxide → 2 H2O + oxygen | cytoplasm | 1.11.1.6 | CTT1 | 3536508
r_4350: 2-phosphoglycolate phosphohydrolase | H2O + 2-phosphoglycolate → phosphate + glycolate | cytoplasm | 3.1.3.18 | - | -
r_4315: Glycolate:NAD+ oxidoreductase | NAD + glycolate ⇌ glyoxylate + H+ + NADH | cytoplasm | 1.1.1.26 | GOR1 | -
r_4410: 3-oxalomalate glyoxylate-lyase (oxaloacetate-forming) | 3-oxalomalate(3-) ⇌ glyoxylate + oxaloacetate | cytoplasm | 4.1.3.13 | - | -
r_4571: seed:rxn00681 | CoA + H+ + 2-hydroxyglutarate ⇌ glyoxylate + H2O + propionyl-CoA | cytoplasm | - | - | -
r_4582: malate/beta-methylmalate synthase | glyoxylate + H2O + propionyl-CoA → CoA + H+ + (2R,3S)-3-methylmalate | cytoplasm | 2.3.3.- | - | -

Genes: CTT1, GOR1